Heme Biosynthesis in Homo sapiens
Subsystem of HBEC_with_HMPV_VBOF (MSBIDynamics/HMPV-Host-VBOF), a genome-scale metabolic model of Homo sapiens. It holds 5 reactions and 3 genes.
The model file names no subsystems; reactions are grouped by the subsystem or pathway that their identifiers have in BiGG, VMH, KEGG or MetaCyc, so a group may be only a fragment of its pathway.

- 5-Amino-4-oxopentanoate [cytosol] ⇌ 5-Amino-4-oxopentanoate [mitochondria]. 5 Aminolevulinate mitochondrial transport, no gene assigned.
- L-Ascorbate + 2 Iron (Fe3+) → Dehydroascorbate + 2 Fe2+ + 2 H+ in the extracellular space. Fe(III) reduction (ascorbate), encoded by CYBRD1.
- Protoporphyrinogen IX [cytosol] ⇌ Protoporphyrinogen IX [mitochondria]. Protoporphyrinogen IX mitochondrial transport, no gene assigned.
- 3 O2 + 2 Protoporphyrinogen IX → 6 H2O + 2 Protoporphyrin in the mitochondria. Protoporphyrinogen oxidase  mitochondrial (EC 1.3.3.4), encoded by PPOX.
- Fe2+ + Protoporphyrin → 2 H+ + Protoheme in the mitochondria. Ferrochelatase  mitochondrial (EC 4.99.1.1), encoded by FECH or FECH.